Glycolysis / Gluconeogenesis in Streptococcus pneumoniae SPN034156
Subsystem of Path2Models BMID000000142598, a genome-scale metabolic model of Streptococcus pneumoniae SPN034156. It holds 41 reactions and 33 genes.
The model assigns no subsystems; reactions are grouped by the KEGG pathway of their KEGG reaction, so a group may be only a fragment of its pathway. Arrows are two-way because the pipeline did not curate directions.

1. D-fructose-1,6-bisphosphate D-glyceraldehyde-3-phosphate-lyase (glycerone-phosphate-forming) (MNXR2184_i), EC 4.1.2.13
   D-fructofuranose 1,6-bisphosphate(4-) <-> D-glyceraldehyde 3-phosphate + glycerone phosphate  (intracellular)
   Genes: SPN034156_16020

2. D-glyceraldehyde-3-phosphate:NAD+ oxidoreductase (phosphorylating) (MNXR2549_i), EC 1.2.1.12, 1.2.1.13, 1.2.1.59
   H(+) + NADH(2-) + 3-phosphonato-D-glyceroyl phosphate(4-) <-> D-glyceraldehyde 3-phosphate + NAD(+) + phosphate  (intracellular)
   Genes: SPN034156_08520

3. D-glyceraldehyde-3-phosphate aldose-ketose-isomerase (MNXR5115_i), EC 5.3.1.1
   glycerone phosphate <-> D-glyceraldehyde 3-phosphate  (intracellular)
   Genes: SPN034156_04710

4. D-glyceraldehyde-3-phosphate:NADP+ oxidoreductase (phosphorylating) (MNXR2550_i), EC 1.2.1.13, 1.2.1.59
   H(+) + 3-phosphonato-D-glyceroyl phosphate(4-) + NADPH <-> NADP(+) + D-glyceraldehyde 3-phosphate + phosphate  (intracellular)
   Genes: SPN034156_08520

5. Ethanol:NADP+ oxidoreductase (MNXR649_i), EC 1.1.1.1, 1.1.1.184, 1.1.1.191, 1.1.1.2, 1.1.1.21, 1.1.1.215, 1.1.1.263, 1.1.1.265, 1.1.1.283, 1.1.1.71, 1.1.1.72, 1.1.1.79, 1.1.1.91
   H(+) + NADPH + acetaldehyde <-> ethanol + NADP(+)  (intracellular)
   Genes: SPN034156_08640 or SPN034156_13590

6. ethanol:NAD+ oxidoreductase (MNXR648_i), EC 1.1.1.1, 1.1.1.6, 1.1.1.71, 1.1.1.78
   H(+) + NADH(2-) + acetaldehyde <-> ethanol + NAD(+)  (intracellular)
   Genes: SPN034156_08640 or SPN034156_13590

7. ethanol:cytochrome c oxidoreductase (MNXR59803_i), EC 1.1.2.8
   2 H(+) + 2 ferrocytochrome c + acetaldehyde <-> 2 ferricytochrome c + ethanol  (intracellular)
   Genes: SPN034156_08640 or SPN034156_13590

8. ethanol:cytochrome c oxidoreductase (MNXR61040_i), EC 1.1.2.7
   2 H(+) + 2 a reduced cytochrome cL + acetaldehyde <-> ethanol + 2 Cytochrome cL  (intracellular)
   Genes: SPN034156_08640 or SPN034156_13590

9. (S)-Lactate:NAD+ oxidoreductase (MNXR3215_i), EC 1.1.1.27
   H(+) + NADH(2-) + pyruvate <-> (S)-lactate + NAD(+)  (intracellular)
   Genes: SPN034156_01790

10. enzyme N6-(dihydrolipoyl)lysine:NAD+ oxidoreductase (MNXR60456_i), EC 1.8.1.4
   H(+) + NADH(2-) + Enzyme N6-(lipoyl)lysine <-> dihydrolipoylprotein + NAD(+)  (intracellular)
   Genes: SPN034156_01330 or SPN034156_01340 or SPN034156_01350 or SPN034156_01360

11. acetyl-CoA:enzyme N6-(dihydrolipoyl)lysine S-acetyltransferase (MNXR15075_i), EC 2.3.1.12
   dihydrolipoylprotein + acetyl-CoA(4-) <-> CoA + [Dihydrolipoyllysine-residue acetyltransferase] S-acetyldihydrolipoyllysine  (intracellular)
   Genes: SPN034156_01340 or SPN034156_01330 or SPN034156_01350 or SPN034156_01360

12. R03270 (MNXR59470_i), EC 1.2.4.1
   H(+) + [Dihydrolipoyllysine-residue acetyltransferase] S-acetyldihydrolipoyllysine + Thiamine diphosphate <-> 2-Hydroxyethyl-ThPP + Enzyme N6-(lipoyl)lysine  (intracellular)
   Genes: SPN034156_01350 or SPN034156_01360 or SPN034156_01330 or SPN034156_01340

13. pyruvate:thiamin diphosphate acetaldehydetransferase (decarboxylating) (MNXR59103_i), EC 1.2.4.1, 2.2.1.6, 4.1.1.1
   H(+) + H(+) + pyruvate + Thiamine diphosphate <-> CO(2) + 2-Hydroxyethyl-ThPP  (intracellular)
   Genes: SPN034156_01350 or SPN034156_01360 or SPN034156_14830 or SPN034156_14840 or SPN034156_01330 or SPN034156_01340

14. pyruvate:ferredoxin 2-oxidoreductase (CoA-acetylating) (MNXR56605_i), EC 1.2.7.-, 1.2.7.1
   H(+) + CO(2) + reduced ferredoxin + acetyl-CoA(4-) <-> CoA + oxidized ferredoxin + pyruvate  (intracellular)
   Genes: SPN034156_01330 or SPN034156_01340 or SPN034156_01350 or SPN034156_01360 or SPN034156_13290 or SPN034156_14960

15. ATP:pyruvate 2-O-phosphotransferase (MNXR4545_i), EC 2.7.1.40
   pyruvate + ATP <-> H(+) + ADP + phosphoenolpyruvate  (intracellular)
   Genes: SPN034156_18530 or SPN034156_08000

16. 2-phospho-D-glycerate hydro-lyase (phosphoenolpyruvate-forming) (MNXR1898_i), EC 4.2.1.11
   H2O + phosphoenolpyruvate <-> 2-phospho-D-glycerate  (intracellular)
   Genes: SPN034156_01210

17. 2-Phospho-D-glycerate 2,3-phosphomutase (MNXR4195_i), EC 5.4.2.1, 5.4.2.4
   3-phospho-D-glycerate <-> 2-phospho-D-glycerate  (intracellular)
   Genes: SPN034156_05410 or SPN034156_13170 or SPN034156_19290

18. ATP:oxaloacetate carboxy-lyase (transphosphorylating;phosphoenolpyruvate-forming) (MNXR4383_i), EC 4.1.1.49
   CO(2) + ADP + phosphoenolpyruvate <-> ATP + oxaloacetate  (intracellular)
   Genes: SPN034156_00670

19. GTP:oxaloacetate carboxy-lyase (adding GTP;phosphoenolpyruvate-forming) (MNXR55831_i), EC 4.1.1.32
   H(+) + oxaloacetate + GTP <-> CO(2) + GDP(2-) + phosphoenolpyruvate  (intracellular)
   Genes: SPN034156_00670

20. ITP:oxaloacetate carboxy-lyase (adding ITP; phosphoenolpyruvate-forming) (MNXR57656_i), EC 4.1.1.32, 4.1.1.49
   H(+) + CO(2) + phosphoenolpyruvate + IDP <-> ITP(3-) + oxaloacetate  (intracellular)
   Genes: SPN034156_00670

21. ATP:D-fructose-6-phosphate 1-phosphotransferase (MNXR39694_i), EC 2.7.1.11
   H(+) + D-fructofuranose 1,6-bisphosphate(4-) + ADP <-> ATP + beta-D-fructofuranose 6-phosphate(2-)  (intracellular)
   Genes: SPN034156_18520

22. alpha-D-Glucose 6-phosphate ketol-isomerase (MNXR35757_i), EC 5.3.1.9
   beta-D-fructofuranose 6-phosphate(2-) <-> alpha-D-glucose 6-phosphate(2-)  (intracellular)
   Genes: SPN034156_09070

23. Protein-N(pai)-phosphohistidine:sugar N(pai)-phosphotransferase (MNXR15133_i), EC 2.7.1.69
   2 H(+) + alpha-D-glucose 6-phosphate(2-) + Protein histidine <-> D-glucopyranose + Protein N(pi)-phospho-L-histidine  (intracellular)
   Genes: SPN034156_05670 or SPN034156_17360

24. Protein-N(pai)-phosphohistidine:sugar N(pai)-phosphotransferase (MNXR15929_i), EC 2.7.1.69
   2 H(+) + arbutin 6-phosphate + Protein histidine <-> hydroquinone O-beta-D-glucopyranoside + Protein N(pi)-phospho-L-histidine  (intracellular)
   Genes: SPN034156_17360

25. Protein-N(pai)-phosphohistidine:sugar N(pai)-phosphotransferase (MNXR59641_i), EC 2.7.1.69
   2 H(+) + salicin-6-phosphate + Protein histidine <-> salicin + Protein N(pi)-phospho-L-histidine  (intracellular)
   Genes: SPN034156_17360

26. alpha-D-Glucose 1-phosphate 1,6-phosphomutase (MNXR34277_i), EC 5.4.2.10, 5.4.2.2, 5.4.2.5, 5.4.2.6, 5.4.2.8
   alpha-D-glucose 6-phosphate(2-) <-> alpha-D-glucose 1-phosphate(2-)  (intracellular)
   Genes: SPN034156_03990

27. alpha-D-Glucose 6-phosphate ketol-isomerase (MNXR6501_i), EC 5.1.3.15, 5.3.1.9
   alpha-D-glucose 6-phosphate(2-) <-> beta-D-glucose 6-phosphate(2-)  (intracellular)
   Genes: SPN034156_09070

28. D-glucose-6-phosphate aldose-ketose-isomerase (MNXR31472_i), EC 5.3.1.9
   beta-D-fructofuranose 6-phosphate(2-) <-> beta-D-glucose 6-phosphate(2-)  (intracellular)
   Genes: SPN034156_09070

29. ATP:beta-D-glucose 6-phosphotransferase (MNXR5673_i), EC 2.7.1.1, 2.7.1.2
   H(+) + beta-D-glucose 6-phosphate(2-) + ADP <-> beta-D-glucose + ATP  (intracellular)
   Genes: SPN034156_16620

30. D-glucose 1-epimerase (MNXR6549_i), EC 5.1.3.3
   beta-D-glucose <-> alpha-D-glucose  (intracellular)
   Genes: SPN034156_11710

31. ATP:alpha-D-glucose 6-phosphotransferase (MNXR14890_i), EC 2.7.1.1, 2.7.1.2
   H(+) + alpha-D-glucose 6-phosphate(2-) + ADP <-> ATP + alpha-D-glucose  (intracellular)
   Genes: SPN034156_16620

32. alpha-D-Glucose 6-phosphate phosphohydrolase (MNXR14892_i), EC 3.1.3.9
   H2O + alpha-D-glucose 6-phosphate(2-) <-> phosphate + alpha-D-glucose  (intracellular)
   Genes: SPN034156_16620

33. Polyphosphate:D-glucose 6-phosphotransferase (MNXR14977_i), EC 2.7.1.63
   an oligophosphate + alpha-D-glucose <-> an oligophosphate + alpha-D-glucose 6-phosphate(2-)  (intracellular)
   Genes: SPN034156_16620

34. Polyphosphate:D-glucose 6-phosphotransferase (MNXR14975_i), EC 2.7.1.63
   beta-D-glucose + an oligophosphate <-> an oligophosphate + beta-D-glucose 6-phosphate(2-)  (intracellular)
   Genes: SPN034156_16620

35. Arbutin 6-phosphate glucohydrolase (MNXR15930_i), EC 3.2.1.86
   H2O + arbutin 6-phosphate <-> hydroquinone + beta-D-glucose 6-phosphate(2-)  (intracellular)
   Genes: SPN034156_13410 or SPN034156_13710 or SPN034156_15790 or SPN034156_17150

36. Salicin 6-phosphate glucohydrolase (MNXR54928_i), EC 3.2.1.86
   H2O + salicin-6-phosphate <-> salicyl alcohol + beta-D-glucose 6-phosphate(2-)  (intracellular)
   Genes: SPN034156_13410 or SPN034156_13710 or SPN034156_15790 or SPN034156_17150

37. ADP:D-glucose 6-phosphotransferase (MNXR18585_i), EC 2.7.1.147
   H(+) + AMP + beta-D-glucose 6-phosphate(2-) <-> beta-D-glucose + ADP  (intracellular)
   Genes: SPN034156_16620

38. ADP:D-glucose 6-phosphotransferase (MNXR18584_i), EC 2.7.1.147
   H(+) + AMP + alpha-D-glucose 6-phosphate(2-) <-> ADP + alpha-D-glucose  (intracellular)
   Genes: SPN034156_16620

39. D-Fructose-1,6-bisphosphate 1-phosphohydrolase (MNXR39683_i), EC 3.1.3.11
   H2O + D-fructofuranose 1,6-bisphosphate(4-) <-> beta-D-fructofuranose 6-phosphate(2-) + phosphate  (intracellular)
   Genes: SPN034156_18520

40. ADP:D-fructose-6-phosphate 1-phosphotransferase (MNXR39702_i), EC 2.7.1.146
   H(+) + AMP + D-fructofuranose 1,6-bisphosphate(4-) <-> ADP + beta-D-fructofuranose 6-phosphate(2-)  (intracellular)
   Genes: SPN034156_18520

41. ATP:3-phospho-D-glycerate 1-phosphotransferase (MNXR4189_i), EC 2.7.2.3
   3-phosphonato-D-glyceroyl phosphate(4-) + ADP <-> 3-phospho-D-glycerate + ATP  (intracellular)
   Genes: SPN034156_15200

Genes: SPN034156_16020, SPN034156_08640, SPN034156_13590, SPN034156_01350, SPN034156_01360, SPN034156_14830, SPN034156_14840, SPN034156_01330, SPN034156_01340, SPN034156_01790, SPN034156_18530, SPN034156_08000, SPN034156_01210, SPN034156_05410, SPN034156_13170, SPN034156_19290, SPN034156_08520, SPN034156_04710, SPN034156_18520, SPN034156_05670, SPN034156_17360, SPN034156_09070, SPN034156_03990, SPN034156_16620, SPN034156_11710, SPN034156_15200, SPN034156_13410, SPN034156_13710, SPN034156_15790, SPN034156_17150, SPN034156_13290, SPN034156_14960, SPN034156_00670